Cardiolipin Biosynthesis CL(16:0/16:0/20:1(11Z)/22:0) (SMP0098303, PW099326)

Organism: Drosophila melanogaster
Category: Metabolic

Reactions and transport:
1. NADH + Dihydroxyacetone phosphate + Hydrogen Ion => NAD + Glycerol 3-phosphate; catalysed by Glycerol-3-phosphate dehydrogenase [NAD(+)], cytoplasmic (Gpdh)
2. Palmityl-CoA + Glycerol 3-phosphate => Coenzyme A + LPA(16:0/0:0); catalysed by BcDNA.GH07066 (mino)
3. Palmityl-CoA + LPA(16:0/0:0) => Coenzyme A + PA(16:0/16:0); catalysed by 1-acyl-sn-glycerol-3-phosphate acyltransferase (Agpat1)
4. Transport: PA(16:0/16:0) [Mitochondrial Outer Membrane] => PA(16:0/16:0) [Mitochondrial Inner Membrane]
5. Cytidine triphosphate + PA(16:0/16:0) => Pyrophosphate + CDP-DG(16:0/16:0); catalysed by Phosphatidate cytidylyltransferase (CdsA-RA); EC 2.7.7.41
6. Glycerol 3-phosphate + CDP-DG(16:0/16:0) => Cytidine monophosphate + PGP(16:0/16:0); catalysed by CDP-diacylglycerol--glycerol-3-phosphate 3-phosphatidyltransferase (PL D); EC 2.7.8.5
7. Water + PGP(16:0/16:0) => PG(16:0/16:0) + Phosphate; catalysed by Phosphatidylglycerophosphatase and protein-tyrosine phosphatase 1 (PTPMT1)
8. PG(16:0/16:0) + CDP-DG(20:1(11Z)/22:0) => Cytidine monophosphate + CL(16:0/16:0/20:1(11Z)/22:0); catalysed by Probable cardiolipin synthase (CMP-forming) (CLS)

Linked pathways:
Glycolysis via Dihydroxyacetone phosphate

Proteins:
Phosphatidate cytidylyltransferase (CdsA-RA, B6IDT4); BcDNA.GH07066 (mino, Q9Y137); 1-acyl-sn-glycerol-3-phosphate acyltransferase (Agpat1, Q9VYJ4); Glycerol-3-phosphate dehydrogenase [NAD(+)], cytoplasmic (Gpdh, Q9VML0); CDP-diacylglycerol--glycerol-3-phosphate 3-phosphatidyltransferase (PL D, Q9VE36); Phosphatidylglycerophosphatase and protein-tyrosine phosphatase 1 (PTPMT1, Q9VCI6); Probable cardiolipin synthase (CMP-forming) (CLS, Q9VBN4)

Metabolites:
CDP-DG(16:0/16:0); CDP-DG(20:1(11Z)/22:0); CL(16:0/16:0/20:1(11Z)/22:0); Coenzyme A; Cytidine monophosphate; Cytidine triphosphate; Dihydroxyacetone phosphate; Glycerol 3-phosphate; Hydrogen Ion; LPA(16:0/0:0); NAD; NADH; PA(16:0/16:0); PG(16:0/16:0); PGP(16:0/16:0); Palmityl-CoA; Phosphate; Pyrophosphate; Water

Description:
Cardiolipin (CL) is an important component of the inner mitochondrial membrane where it constitutes about 20% of the total lipid composition. It is essential for the optimal function of numerous enzymes that are involved in mitochondrial energy metabolism (Wikipedia). Cardiolipin biosynthesis occurs mainly in the mitochondria, but there also exists an alternative synthesis route for CDP-diacylglycerol that takes place in the endoplasmic reticulum. This second route may supplement this pathway. All membrane-localized enzymes are coloured dark green in the image. First, dihydroxyacetone phosphate (or glycerone phosphate) from glycolysis is used by the cytosolic enzyme glycerol-3-phosphate dehydrogenase [NAD(+)] to synthesize sn-glycerol 3-phosphate. Second, the mitochondrial outer membrane enzyme glycerol-3-phosphate acyltransferase esterifies an acyl-group to the sn-1 position of sn-glycerol 3-phosphate to form 1-acyl-sn-glycerol 3-phosphate (lysophosphatidic acid or LPA). Third, the enzyme 1-acyl-sn-glycerol-3-phosphate acyltransferase converts LPA into phosphatidic acid (PA or 1,2-diacyl-sn-glycerol 3-phosphate) by esterifying an acyl-group to the sn-2 position of the glycerol backbone. PA is then transferred to the inner mitochondrial membrane to continue cardiolipin synthesis. Fourth, magnesium-dependent phosphatidate cytidylyltransferase catalyzes the conversion of PA into CDP-diacylglycerol. Fifth, CDP-diacylglycerol--glycerol-3-phosphate 3-phosphatidyltransferase synthesizes phosphatidylglycerophosphate (PGP). Sixth, phosphatidylglycerophosphatase and protein-tyrosine phosphatase dephosphorylates PGP to form phosphatidylglycerol (PG). Last, cardiolipin synthase catalyzes the synthesis of cardiolipin by transferring a phosphatidyl group from a second CDP-diacylglycerol to PG. It requires a divalent metal cation cofactor.